PEP-dependent transporter in an organism or community that the file does not name
Subsystem of P3_F11 (Mvgnu/glyclact), a genome-scale metabolic model of an organism or community that the file does not name. It holds 3 reactions and 3 genes.
The model file names no subsystems; reactions are grouped by the subsystem or pathway that their identifiers have in BiGG, VMH, KEGG or MetaCyc, so a group may be only a fragment of its pathway.

1. CELLBpts_2
   Cellobiose [extracellular space] + 2 H+ [cytosol] + Phosphoenolpyruvate [cytosol] -> Cellobiose 6 phosphate C12H21O14P [cytosol] + Pyruvate [cytosol]
   Genes: GDKLPKPP_02515 and GDKLPKPP_02519

2. MAN6Gpts
   H2O [cytosol] + 2(alpha-D-Mannosyl-6-phosphate)-D-glycerate [extracellular space] + Phosphoenolpyruvate [cytosol] -> 3 H+ [cytosol] + 2(alpha-D-Mannosyl-6-phosphate)-D-glycerate [cytosol] + Phosphate [cytosol] + Pyruvate [cytosol]

3. TGTpts
   Phosphoenolpyruvate [cytosol] + Tagatose [extracellular space] -> Pyruvate [cytosol] + D-Tagatose 6-phosphate [cytosol]
   Genes: GDKLPKPP_03514